One subsystem of sc_annotated_hierarchical (weilandtd/flux-transfomer), a genome-scale metabolic model of an organism or community that the file does not name: 6 reactions.
The model file names no subsystems; reactions are grouped by the subsystem or pathway that their identifiers have in BiGG, VMH, KEGG or MetaCyc, so a group may be only a fragment of its pathway.

- acetyl-CoA + glyoxylate + H2O -> CoA + H+ + (S)-malate in the cytosol. Malate synthase (EC 2.3.3.9), no gene assigned.
- (S)-malate + NAD -> CO2 + NADH + pyruvate in the mitochondrion. Malic enzyme (NAD) (EC 1.1.1.38, 1.1.1.39), no gene assigned.
- (S)-malate + NADP(+) -> CO2 + NADPH + pyruvate in the mitochondrion. Malic enzyme (NADP) (EC 1.1.1.40), no gene assigned.
- H2O + diphosphate -> H+ + 2 phosphate in the cytosol. Inorganic diphosphatase (EC 3.6.1.1), no gene assigned.
- H2O + diphosphate -> H+ + 2 phosphate in the mitochondrion. Inorganic diphosphatase (EC 3.6.1.1), no gene assigned.
- ATP + oxaloacetate -> ADP + CO2 + phosphoenolpyruvate in the cytosol. Phosphoenolpyruvate carboxykinase (EC 4.1.1.49), no gene assigned.

Subsystem: Anaplerotic Reactions